The Consensus Genome-Scale Metabolic Model of Kluyveromyces marxianus (LabFisUFV/KmarxianusEthanol): Inositol phosphate metabolism
Organism: Kluyveromyces marxianus
13 reactions and 17 genes.

1. CDP-diacylglycerol:myo-inositol 3-phosphatidyltransferase (r_0146), EC 2.7.8.11
   CDP-diacylglycerol + myo-inositol -> 1-phosphatidyl-1D-myo-inositol + CMP + H+  (cytoplasm)
   Genes: PIS1

2. ATP:1-Phosphatidyl-1D-myo-inositol 4-phosphotransferase (r_0148), EC 2.7.1.67
   1-phosphatidyl-1D-myo-inositol + ATP -> 1-phosphatidyl-1D-myo-inositol 4-phosphate + ADP + H+  (cytoplasm)
   Genes: LSB6 or PIK1 or STT4

3. ATP:1-phosphatidyl-1D-myo-inositol-4-phosphate 5-phosphotransferase (r_0152), EC 2.7.1.68
   1-phosphatidyl-1D-myo-inositol 4-phosphate + ATP -> 1-phosphatidyl-D-myo-inositol 4,5-bisphosphate + ADP + H+  (cytoplasm)
   Genes: MSS4

4. 1-Phosphatidyl-1D-myo-inositol-4,5-bisphosphate inositoltrisphosphohydrolase (r_0151), EC 3.1.4.11
   1-phosphatidyl-D-myo-inositol 4,5-bisphosphate + H2O <-> 1,2-diacyl-sn-glycerol + 1D-myo-inositol 1,4,5-trisphosphate + H+  (cytoplasm)
   Genes: KLMA_80017 or plc1

5. ATP:1D-myo-inositol-1,4,5-trisphosphate 6-phosphotransferase (r_0156), EC 2.7.1.151
   1D-myo-inositol 1,4,5-trisphosphate + ATP <-> 1D-myo-inositol 1,4,5,6-tetrakisphosphate + ADP + H+  (cytoplasm)
   Genes: ARG82

6. ATP:1D-myo-inositol-1,4,5-trisphosphate 6-phosphotransferase (r_0157), EC 2.7.1.151
   1D-myo-inositol 1,4,5,6-tetrakisphosphate + ATP <-> ADP + H+ + myo-inositol 1,3,4,5,6-pentakisphosphate  (cytoplasm)
   Genes: ARG82

7. Phosphatidyl-myo-inositol-4,5-bisphosphate 4-phosphohydrolase (r_0153), EC 3.1.3.36
   1-phosphatidyl-D-myo-inositol 4,5-bisphosphate + H2O -> 1-phosphatidyl-1D-myo-inositol 4-phosphate + phosphate  (cytoplasm)
   Genes: INP51 or INP53 or INP54

8. Phosphatidylinositol-3,4,5-trisphosphate 3-phosphohydrolase (r_0154), EC 3.1.3.67
   H2O + phosphatidylinositol-3,4,5-trisphosphate <-> 1-phosphatidyl-D-myo-inositol 4,5-bisphosphate + phosphate  (cytoplasm)
   Genes: TEP1

9. ATP:1-phosphatidyl-1D-myo-inositol 3-phosphotransferase (r_0149), EC 2.7.1.137
   1-phosphatidyl-1D-myo-inositol + ATP -> 1-phosphatidyl-1D-myo-inositol 3-phosphate + ADP + H+  (cytoplasm)
   Genes: VPS34

10. 1-Phosphatidyl-1D-myo-inositol 3-phosphate 3-phosphohydrolase (r_0150), EC 3.1.3.64
   1-phosphatidyl-1D-myo-inositol 3-phosphate + H2O -> 1-phosphatidyl-1D-myo-inositol + phosphate  (cytoplasm)
   Genes: SAC1 or YMR1

11. ATP:1-phosphatidyl-1D-myo-inositol-3-phosphate 5-phosphotransferase (r_0158), EC 2.7.1.150
   1-phosphatidyl-1D-myo-inositol 3-phosphate + ATP <-> 1-phosphatidyl-1D-myo-inositol 3,5-bisphosphate + ADP + H+  (cytoplasm)
   Genes: FAB1

12. D-myo-Inositol-1,3-bisphosphate 3-phosphohydrolase (r_0147), EC 3.1.3.64
   D-myo-inositol 1,3-bisphosphate + H2O -> 1D-myo-inositol 1-phosphate + phosphate  (cytoplasm)
   Genes: SAC1 or YMR1

13. ATP:1D-myo-inositol 1,3,4,5,6-pentakisphosphate 2-phosphotransferase (r_0155), EC 2.7.1.158
   ADP + H+ + myo-inositol hexakisphosphate -> ATP + myo-inositol 1,3,4,5,6-pentakisphosphate  (cytoplasm)
   Genes: IPK1